Lactobacillus mali KCTC 3596 = DSM 20444 (Tjmoutinho/Lactobacillus): Peptidoglycan biosynthesis
Organism: Liquorilactobacillus mali KCTC 3596 = DSM 20444
7 reactions and 7 genes.
The model file names no subsystems; reactions are grouped by the subsystem or pathway that their identifiers have in BiGG, VMH, KEGG or MetaCyc, so a group may be only a fragment of its pathway.

1. UDP-N-acetylmuramoyl-L-alanyl-D-glutamate:L-lysine gamma-ligase (ADP-forming) (rxn02009_c), EC 6.3.2.7
   ATP + L-Lysine + UDP-N-acetylmuramoyl-L-alanyl-D-glutamate <-> ADP + Phosphate + H+ + UDP-N-acetylmuramoyl-L-alanyl-D-glutamyl-L-lysine  (cytosol)
   Genes: 1046596_._6_._peg_._2379 or 1046596_._6_._peg_._2620

2. Undecaprenyl-diphosphate phosphohydrolase (rxn03901_c), EC 3.6.1.27
   H2O + Bactoprenyl diphosphate -> Phosphate + 2 H+ + Undecaprenylphosphate  (cytosol)
   Genes: 1046596_._6_._peg_._737

3. UDPMurAc(oyl-L-Ala-D-gamma-Glu-L-Lys-D-Ala-D-Ala):undecaprenyl-phosphate phospho-N-acetylmuramoyl-pentapeptide-transferase (rxn03903_c), EC 2.7.8.13
   Undecaprenylphosphate + UDPMurAc(oyl-L-Ala-D-gamma-Glu-L-Lys-D-Ala-D-Ala) <-> UMP + MurAc(oyl-L-Ala-D-gamma-Glu-L-Lys-D-Ala-D-Ala)-diphospho- undecaprenol  (cytosol)
   Genes: 1046596_._6_._peg_._2362

4. UDP-N-acetylmuramoyl-L-alanyl-gamma-D-glutamyl-meso-2,6-diaminopimeloyl-D-alanyl-D-alanine:undecaprenyl-phosphate phospho-N-acetylmuramoyl-pentapeptide-transferase (rxn03904_c), EC 2.7.8.13
   Undecaprenylphosphate + UDP-N-acetylmuramoyl-L-alanyl-D-glutamyl-6-carboxy-L-lysyl-D-alanyl- D-alanine <-> UMP + Undecaprenyl-diphospho-N-acetylmuramoyl-L-alanyl-D-glutamyl-meso-2-6-diaminopimeloyl-D-alanyl-D-alanine  (cytosol)
   Genes: 1046596_._6_._peg_._2362

5. UDP-N-acetyl-D-glucosamine:undecaprenyl-diphospho-N-acetylmuramoyl-L-alanyl-gamma-D-glutamyl-meso-2,6-diaminopimeloyl-D-alanyl-D-alanine 4-beta-N-acetylglucosaminlytransferase (rxn03408_c), EC 2.4.1.227
   UDP-N-acetylglucosamine + Undecaprenyl-diphospho-N-acetylmuramoyl-L-alanyl-D-glutamyl-meso-2-6-diaminopimeloyl-D-alanyl-D-alanine <-> UDP + Undecaprenyl-diphospho-N-acetylmuramoyl--N-acetylglucosamine-L-ala-D-glu-meso-2-6-diaminopimeloyl-D-ala-D-ala  (cytosol)
   Genes: 1046596_._6_._peg_._2360

6. UDP-N-acetyl-D-glucosamine:N-acetyl-alpha-D-muramyl(oyl-L-Ala-gamma-D-Glu-L-Lys-D-Ala-D-Ala)-diphosphoundecaprenol 4-beta-N-acetylglucosaminlytransferase (rxn03933_c), EC 2.4.1.227
   UDP-N-acetylglucosamine + MurAc(oyl-L-Ala-D-gamma-Glu-L-Lys-D-Ala-D-Ala)-diphospho- undecaprenol <-> UDP + Undecaprenyl-diphospho-N-acetylmuramoyl-(N-acetylglucosamine)-L-alanyl-gamma-D-glutamyl-L-lysyl-D-alanyl-D-alanine  (cytosol)
   Genes: 1046596_._6_._peg_._2360

7. Undecaprenyl-diphospho-N-acetylmuramoyl-(N-acetylglucosamine)-L-alanyl-gamma-D-glutamyl-L-lysyl-D-alanyl-D-alanine:ammonia ligase (ADP-forming) (rxn03407_c), EC 6.3.5.-
   ATP + NH3 + Undecaprenyl-diphospho-N-acetylmuramoyl-(N-acetylglucosamine)-L-alanyl-gamma-D-glutamyl-L-lysyl-D-alanyl-D-alanine -> ADP + Phosphate + H+ + Undecaprenyl-diphospho-N-acetylmuramoyl-(N-acetylglucosamine)-L-alanyl-D-isoglutaminyl-L-lysyl-D-alanyl-D-alanine  (cytosol)
   Genes: 1046596_._6_._peg_._1142 or 1046596_._6_._peg_._418

Genes: 1046596_._6_._peg_._2360, 1046596_._6_._peg_._2362, 1046596_._6_._peg_._2379, 1046596_._6_._peg_._2620, 1046596_._6_._peg_._1142, 1046596_._6_._peg_._418, 1046596_._6_._peg_._737